EMBL GEMs Corynebacterium jeikeium FDAARGOS 328: Tyrosine, Tryptophan, and Phenylalanine Metabolism
Organism: Corynebacterium jeikeium FDAARGOS 328
19 reactions and 17 genes.
The model file names no subsystems; reactions are grouped by the subsystem or pathway that their identifiers have in BiGG, VMH, KEGG or MetaCyc, so a group may be only a fragment of its pathway.

- D-Erythrose 4-phosphate + H2O + Phosphoenolpyruvate => 2-Dehydro-3-deoxy-D-arabino-heptonate 7-phosphate + Phosphate in the cytosol. 3-deoxy-D-arabino-heptulosonate 7-phosphate synthetase (EC 2.5.1.54), encoded by WP_049172260.1 or WP_088611595.1.
- 2-Dehydro-3-deoxy-D-arabino-heptonate 7-phosphate => 3-Dehydroquinate + Phosphate in the cytosol. 3-dehydroquinate synthase (EC 4.2.3.4), encoded by WP_016422703.1.
- 3-Dehydroquinate => 3-Dehydroshikimate + H2O in the cytosol. 3-dehydroquinate dehydratase, irreversible (EC 4.2.1.10), no gene assigned.
- 3-Dehydroshikimate + H+ + NADPH <=> NADP+ + Shikimate in the cytosol. Shikimate dehydrogenase (EC 1.1.1.282), encoded by WP_016422699.1.
- ATP + Shikimate => ADP + H+ + Shikimate 5-phosphate in the cytosol. Shikimate kinase (EC 2.7.1.71), encoded by WP_016422702.1.
- Phosphoenolpyruvate + Shikimate 5-phosphate <=> 5-O-(1-Carboxyvinyl)-3-phosphoshikimate + Phosphate in the cytosol. 3-phosphoshikimate 1-carboxyvinyltransferase (EC 2.5.1.19), encoded by WP_070429788.1.
- 5-O-(1-Carboxyvinyl)-3-phosphoshikimate => Chorismate + Phosphate in the cytosol. Chorismate synthase (EC 4.2.3.5), encoded by WP_042389301.1.
- Chorismate + L-Glutamine => Anthranilate + L-Glutamate + H+ + Pyruvate in the cytosol. Anthranilate synthase (EC 4.1.3.27), encoded by WP_049193970.1.
- Anthranilate + 5-Phospho-alpha-D-ribose 1-diphosphate => Diphosphate + N-(5-Phospho-D-ribosyl)anthranilate in the cytosol. Anthranilate phosphoribosyltransferase (EC 2.4.2.18), encoded by WP_049190496.1.
- N-(5-Phospho-D-ribosyl)anthranilate => 1-(2-Carboxyphenylamino)-1-deoxy-D-ribulose 5-phosphate in the cytosol. Phosphoribosylanthranilate isomerase (irreversible) (EC 5.3.1.24), encoded by WP_016422946.1.
- 1-(2-Carboxyphenylamino)-1-deoxy-D-ribulose 5-phosphate + H+ => C'-(3-Indolyl)-glycerol 3-phosphate + CO2 + H2O in the cytosol. Indole-3-glycerol-phosphate synthase (EC 4.1.1.48), encoded by WP_016422942.1.
- C'-(3-Indolyl)-glycerol 3-phosphate + L-Serine => Glyceraldehyde 3-phosphate + H2O + L-Tryptophan in the cytosol. Tryptophan synthase (indoleglycerol phosphate) (EC 4.2.1.20), encoded by WP_005510336.1 and WP_088611586.1.
- C'-(3-Indolyl)-glycerol 3-phosphate => Glyceraldehyde 3-phosphate + Indole in the cytosol. Tryptophan synthase (indoleglycerol phosphate) (EC 4.2.1.20), encoded by WP_005510336.1 and WP_088611586.1.
- Indole + L-Serine => H2O + L-Tryptophan in the cytosol. Tryptophan synthase (indole) (EC 4.2.1.20), encoded by WP_040361830.1 or (WP_005510336.1 and WP_088611586.1).
- 2-Oxoglutarate + L-Phenylalanine <=> L-Glutamate + Phenylpyruvate in the cytosol. Phenylalanine transaminase (EC 2.6.1.9), encoded by WP_048731913.1.
- 2-Oxoglutarate + L-Tyrosine <=> 3-(4-Hydroxyphenyl)pyruvate + L-Glutamate in the cytosol. Tyrosine transaminase (EC 2.6.1.1, 2.6.1.5, 2.6.1.57), no gene assigned.
- Chorismate => Prephenate in the cytosol. Chorismate mutase (EC 5.4.99.5), no gene assigned.
- NAD+ + Prephenate => 3-(4-Hydroxyphenyl)pyruvate + CO2 + NADH in the cytosol. Prephenate dehydrogenase (EC 1.3.1.12), encoded by WP_070429198.1.
- H+ + Prephenate => CO2 + H2O + Phenylpyruvate in the cytosol. Prephenate dehydratase (EC 4.2.1.91), encoded by WP_088611782.1.

Genes: WP_049190496.1, WP_049193970.1, WP_042389301.1, WP_049172260.1, WP_088611595.1, WP_016422703.1, WP_016422942.1, WP_048731913.1, WP_070429198.1, WP_088611782.1, WP_016422946.1, WP_070429788.1, WP_016422699.1, WP_016422702.1, WP_005510336.1, WP_088611586.1, WP_040361830.1